One subsystem of L_lactis_NZ9000 (DriesClose/Validation-PaRMMoSaHN), a genome-scale metabolic model of an organism or community that the file does not name: 3 reactions and 28 genes.

reaction | equation | compartment | EC | gene rule | PMID
ATP phosphohydrolase (protein-secreting) | H2O + ATP => Phosphate + H+ + ADP | cytosol | 7.1.2.2, 3.6.3.14 | (KDHFCO_10065 and KDHFCO_10075) or KDHFCO_01420 or KDHFCO_01425 or KDHFCO_01725 or KDHFCO_01730 or KDHFCO_06260 or KDHFCO_06265 or KDHFCO_06510 or KDHFCO_08035 or KDHFCO_08250 or KDHFCO_08415 or KDHFCO_09605 or KDHFCO_09810 or KDHFCO_09815 or KDHFCO_10050 or KDHFCO_10265 | -
phosphate-transporting ATPase | H2O [cytosol] + ATP [cytosol] + Phosphate [extracellular space] => 2 Phosphate [cytosol] + H+ [cytosol] + ADP [cytosol] | several | 3.6.3.27, 3.A.1.7.-, 7.3.2.1 | KDHFCO_01655 or KDHFCO_02320 or KDHFCO_06960 or KDHFCO_08250 or KDHFCO_09810 or KDHFCO_09815 or KDHFCO_10050 or KDHFCO_10265 or KDHFCO_13210 | -
ATP phosphohydrolase (ferric-ion-transporting) | H2O [cytosol] + ATP [cytosol] + fe3 [extracellular space] => Phosphate [cytosol] + H+ [cytosol] + ADP [cytosol] + fe3 [cytosol] | several | 3.6.3.30, 7.2.2.e | KDHFCO_01425 or KDHFCO_01655 or KDHFCO_01835 or KDHFCO_01845 or KDHFCO_02320 or KDHFCO_05940 or KDHFCO_05945 or KDHFCO_05950 or KDHFCO_06510 or KDHFCO_06960 or KDHFCO_08090 or KDHFCO_08985 | -

Subsystem: arsenate detoxification I